# Cardiolipin Biosynthesis CL(10:0/14:0/20:1(11Z)/26:1(9Z)) (SMP0003413, PW004211)

Organism: Saccharomyces cerevisiae
Category: Metabolic

## Description
The biosynthesis of cardiolipin (CL) begins in the endoplasmic reticulum. Glycerone phosphate interacts with an NADPH resulting in the release of NADP and glycerol 3-phosphate. Glycerol 3-phosphate reacts with glycerol-3-phosphate O-acyltransferase resulting in the release of 1-acyl-sn-glycerol 3-phosphate (lysophosphatidic acid or LysoPA). The resulting compound reacts with an acyl-CoA via lysophosphatidate acyltransferase, resulting in the release of a phosphatidic acid (PA or 1,2-diacyl-sn-glycerol 3-phosphate). Phosphatidic acid is transported to the mitochondrial outer membrane. Once in, it gets transported into the mitochondrial inner membrane. The phosphatidic acid reacts with cytidine triphosphate through a phosphatidate cytidyltransferase resulting in the release of a CDP-diacylglycerol (CDP-DG). The resulting compound reacts with a glycerol 3-phosphate through a CDP-diacylglycerol-glycerol-3-phosphate 3-phosphatidyltransferase resulting in the release of cytidine monophosphate and phosphatidylglycerophosphate (PGP). PGP reacts with phosphatidylglycerophosphatase GEP4 resulting in the release of phosphatidylglycerol (PG). PG reacts with a CDP-DG through a cardiolipin synthase resulting in the release of CL and cytidine monophosphate. Cardiolipin remodelling begins with the removal of an acyl chain to form 1-monolysocardiolipin (1-MLCL) via the lipase Cld1p. This is followed by the enzyme Taz1p transferring an acyl chain from a phospholipid (e.g. phosphatidylcholine) to reform cardiolipin.

## Steps
1. Hydrogen Ion + Glycerone phosphate + NADPH => NADP + Glycerol 3-phosphate
2. (2E)-Hexadecenoyl-CoA + Glycerol 3-phosphate => Coenzyme A + 1-palmitoylglycerol 3-phosphate; catalysed by Glycerol-3-phosphate O-acyltransferase (GPT2, SCT1)
3. Palmityl-CoA + 1-palmitoylglycerol 3-phosphate => Coenzyme A + PA(10:0/14:0); catalysed by oleoyl-CoA: lysophosphatidate acyltransferase (LOA1, ALE1, TGL4, SLC1, TGL5)
4. Transport: PA(10:0/14:0) [Mitochondrial Outer Membrane] => PA(10:0/14:0) [Inner Membrane]; transporter: Ups1/Mdm35p heterodimer (UPS1, MDM35)
5. Transport: PA(10:0/14:0) [Endoplasmic Reticulum] => PA(10:0/14:0) [Mitochondrial Outer Membrane]; transporter: ERMES COMPLEX (MMM1, MDM12, MDM10, MDM34)
6. PA(10:0/14:0) + Cytidine triphosphate + Hydrogen Ion => CDP-DG(10:0/14:0) + Pyrophosphate; catalysed by Phosphatidate cytidylyltransferase (CDS1, TAM41); EC 2.7.7.41
7. CDP-DG(10:0/14:0) + Glycerol 3-phosphate => Cytidine monophosphate + PGP(16:0/16:0) + Hydrogen Ion; catalysed by CDP-diacylglycerol--glycerol-3-phosphate 3-phosphatidyltransferase (PGS1); EC 2.7.8.5
8. Water + PGP(16:0/16:0) => PG(16:0/16:0) + Phosphate; catalysed by Phosphatidylglycerophosphatase GEP4, mitochondrial (GEP4); EC 3.1.3.27
9. PG(16:0/16:0) + CDP-DG(20:1(11Z)/26:1(9Z)) => Cytidine monophosphate + CL(10:0/14:0/20:1(11Z)/26:1(9Z)) + Hydrogen Ion; catalysed by Cardiolipin synthase (CMP-forming) (CRD1); EC 2.7.8.41
10. CL(10:0/14:0/20:1(11Z)/26:1(9Z)) => CL(10:0/14:0/20:1(11Z)/26:1(9Z)) (the change is not specified)
11. CL(10:0/14:0/20:1(11Z)/26:1(9Z)) => 1-MLCL(0:0/16:0/16:0/16:0); catalysed by lipase Cldp1 (CENPK1137D_3078)
12. 1-MLCL(0:0/16:0/16:0/16:0) => 2-MLCL(10:0/14:0/20:1(11Z)/0:0)
13. 2-MLCL(10:0/14:0/20:1(11Z)/0:0) => 2-MLCL(10:0/14:0/20:1(11Z)/0:0) (the change is not specified)
14. 2-MLCL(10:0/14:0/20:1(11Z)/0:0) => CL(10:0/14:0/20:1(11Z)/26:1(9Z)); catalysed by transacylase Taz1p (CENPK1137D_1833)

## Proteins
Glycerol-3-phosphate O-acyltransferase 2 (GPT2, P36148); Glycerol-3-phosphate O-acyltransferase 1 (SCT1, P32784); acyl-CoA:lyso-phospholipid acyltransferase (ALE1, Q08548); Probable 1-acyl-sn-glycerol-3-phosphate acyltransferase (SLC1, P33333); Lipase 4 (TGL4, P36165); Lysophosphatidic acid:oleoyl-CoA acyltransferase 1 (LOA1, Q06508); Lipase 5 (TGL5, Q12043); CDP-diacylglycerol--glycerol-3-phosphate 3-phosphatidyltransferase (PGS1, P25578); Phosphatidate cytidylyltransferase, mitochondrial (TAM41, P53230); Phosphatidylglycerophosphatase GEP4, mitochondrial (GEP4, P38812); Protein UPS1, mitochondrial (UPS1, Q05776); Mitochondrial distribution and morphology protein 34 (MDM34, P53083); Phosphatidate cytidylyltransferase (CDS1, P38221); Mitochondrial distribution and morphology protein 35 (MDM35, O60200); Maintenance of mitochondrial morphology protein 1 (MMM1, P41800); Mitochondrial distribution and morphology protein 10 (MDM10, P18409); Mitochondrial distribution and morphology protein 12 (MDM12, Q92328); Cardiolipin synthase (CMP-forming) (CRD1, Q07560); lipase Cldp1 (CENPK1137D_3078, N1P9W4); transacylase Taz1p (CENPK1137D_1833, N1NWI7)

## Metabolites
(2E)-Hexadecenoyl-CoA; 1-MLCL(0:0/16:0/16:0/16:0); 1-palmitoylglycerol 3-phosphate; 2-MLCL(10:0/14:0/20:1(11Z)/0:0); CDP-DG(10:0/14:0); CDP-DG(20:1(11Z)/26:1(9Z)); CL(10:0/14:0/20:1(11Z)/26:1(9Z)); Coenzyme A; Cytidine monophosphate; Cytidine triphosphate; Glycerol 3-phosphate; Glycerone phosphate; Hydrogen Ion; NADP; NADPH; PA(10:0/14:0); PG(16:0/16:0); PGP(16:0/16:0); Palmityl-CoA; Phosphate; Pyrophosphate; Water